Valine, Leucine, and Isoleucine Metabolism in an organism or community that the file does not name
Subsystem of iECABU_c1320 (pascalaldo/bigg_models_data), a genome-scale metabolic model of an organism or community that the file does not name. It holds 16 reactions and 15 genes.

- (R)-2,3-Dihydroxy-3-methylbutanoate => H2O + 3-Methyl-2-oxobutanoate in the cytosol. dihydroxy-acid dehydratase (2,3-dihydroxy-3-methylbutanoate) (EC 4.2.1.9), encoded by ECABU_c42530.
- H2O + Acetyl-CoA + 3-Methyl-2-oxobutanoate => Coenzyme A + 3-Carboxy-3-hydroxy-4-methylpentanoate + H+ in the cytosol. 2-isopropylmalate synthase (EC 2.3.3.13), encoded by ECABU_c00810.
- 2-Isopropylmaleate + H2O <=> 3-Carboxy-3-hydroxy-4-methylpentanoate in the cytosol. 2-isopropylmalate hydratase (EC 4.2.1.33), encoded by ECABU_c00780 and ECABU_c00790.
- 2-Oxoglutarate + L-Valine <=> 3-Methyl-2-oxobutanoate + L-Glutamate in the cytosol. valine transaminase (EC 2.6.1.42, 2.6.1.6), encoded by ECABU_c42520.
- L-Alanine + 3-Methyl-2-oxobutanoate <=> Pyruvate + L-Valine in the cytosol. Valine-pyruvate aminotransferase (EC 2.6.1.66), encoded by ECABU_c40150.
- 2-Oxobutanoate + Pyruvate + H+ => (S)-2-Aceto-2-hydroxybutanoate + CO2 in the cytosol. 2-aceto-2-hydroxybutanoate synthase (EC 2.2.1.6), encoded by (ECABU_c41570 and ECABU_c41580) or (ECABU_c00830 and ECABU_c00840).
- (S)-2-Aceto-2-hydroxybutanoate + H+ + Nicotinamide adenine dinucleotide phosphate - reduced <=> Nicotinamide adenine dinucleotide phosphate + (R)-2,3-Dihydroxy-3-methylpentanoate in the cytosol. ketol-acid reductoisomerase (2-Acetolactate) (EC 1.1.1.86), encoded by ECABU_c42560.
- (R)-2,3-Dihydroxy-3-methylpentanoate => H2O + (S)-3-Methyl-2-oxopentanoate in the cytosol. Dihydroxy-acid dehydratase (2,3-dihydroxy-3-methylpentanoate) (EC 4.2.1.9), encoded by ECABU_c42530.
- L-Isoleucine + 2-Oxoglutarate <=> (S)-3-Methyl-2-oxopentanoate + L-Glutamate in the cytosol. isoleucine transaminase (EC 2.6.1.42), encoded by ECABU_c42520.
- 4-Methyl-2-oxopentanoate + L-Glutamate => 2-Oxoglutarate + L-Leucine in the cytosol. leucine transaminase (irreversible) (EC 2.6.1.42, 2.6.1.6, 2.6.1.67), encoded by ECABU_c42520 or ECABU_c45850.
- 2 Pyruvate + H+ => CO2 + (S)-2-Acetolactate in the cytosol. acetolactate synthase (EC 2.2.1.6), encoded by (ECABU_c41570 and ECABU_c41580) or (ECABU_c00830 and ECABU_c00840).
- (R)-2,3-Dihydroxy-3-methylbutanoate + Nicotinamide adenine dinucleotide phosphate <=> H+ + (S)-2-Acetolactate + Nicotinamide adenine dinucleotide phosphate - reduced in the cytosol. ketol-acid reductoisomerase (2,3-dihydroxy-3-methylbutanoate) (EC 1.1.1.383, 1.1.1.86), encoded by ECABU_c42560.
- 3-Carboxy-2-hydroxy-4-methylpentanoate + Nicotinamide adenine dinucleotide => 3-Carboxy-4-methyl-2-oxopentanoate + H+ + Nicotinamide adenine dinucleotide - reduced in the cytosol. 3-isopropylmalate dehydrogenase (EC 1.1.1.85), encoded by ECABU_c00800.
- 3-Carboxy-4-methyl-2-oxopentanoate + H+ => CO2 + 4-Methyl-2-oxopentanoate in the cytosol. 2-Oxo-4-methyl-3-carboxypentanoate decarboxylation (EC 1.1.1.85), spontaneous (no gene).
- 3-Carboxy-2-hydroxy-4-methylpentanoate <=> H2O + 2-Isopropylmaleate in the cytosol. 3-isopropylmalate dehydratase (EC 4.2.1.33), encoded by ECABU_c00780 and ECABU_c00790.
- L-Threonine => Ammonium + 2-Oxobutanoate in the cytosol. L-threonine deaminase (EC 4.3.1.19), encoded by ECABU_c35340 or ECABU_c42540.